One subsystem of AGORA 1.03 Klebsiella pneumoniae pneumoniae MGH78578, a genome-scale metabolic model of Klebsiella pneumoniae pneumoniae MGH78578: 12 reactions and 13 genes.

reaction | equation | compartment | EC | gene rule | PMID
acetolactate decarboxylase | (S)-2-Acetolactate + proton → (R)-Acetoin + carbon dioxide | cytosol | 4.1.1.5 | 272620.3.peg.2074 | -
acetoin dehydrogenase | (R)-Acetoin + Nicotinamide adenine dinucleotide → Diacetyl + proton + Nicotinamide adenine dinucleotide - reduced | cytosol | 1.1.1.303 | 272620.3.peg.2076 | -
acetoin dehydrogenase complex | (R)-Acetoin + Coenzyme A + Nicotinamide adenine dinucleotide ⇌ acetaldehyde + Acetyl-CoA + proton + Nicotinamide adenine dinucleotide - reduced | cytosol | - | - | -
R R butanediol dehydrogenase | R R 2 3 Butanediol + Nicotinamide adenine dinucleotide ⇌ (R)-Acetoin + proton + Nicotinamide adenine dinucleotide - reduced | cytosol | 1.1.1.4 | 272620.3.peg.2076 | -
(R)-3-Hydroxybutanoate:NAD+ oxidoreductase | (R)-3-hydroxybutyrate + Nicotinamide adenine dinucleotide ⇌ acetoacetate + proton + Nicotinamide adenine dinucleotide - reduced | cytosol | 1.1.1.30 | 272620.3.peg.2072 or 272620.3.peg.5044 | -
glutaryl-CoA dehydrogenase | Flavin adenine dinucleotide oxidized + glutaryl-CoA(5-) + proton → crotonoyl-CoA(4-) + carbon dioxide + Flavin adenine dinucleotide reduced | cytosol | - | - | -
acyl-CoA dehydrogenase (butanoyl-CoA) | crotonoyl-CoA(4-) + proton + Nicotinamide adenine dinucleotide - reduced ⇌ Butanoyl-CoA + Nicotinamide adenine dinucleotide | cytosol | 1.3.1.44, 1.3.1.9, 1.3.99.2 | 272620.3.peg.2122 or 272620.3.peg.232 | -
malate decarboxylating oxidoreductase (decarboxylating) | D-Malate + Nicotinamide adenine dinucleotide → carbon dioxide + Nicotinamide adenine dinucleotide - reduced + pyruvate | cytosol | 1.1.1.83 | 272620.3.peg.1032 | -
acetoacetyl-CoA reductase reversible | Acetoacetyl-CoA + proton + Nicotinamide adenine dinucleotide phosphate - reduced → (S)-3-hydroxybutanoyl-CoA(4-) + Nicotinamide adenine dinucleotide phosphate | cytosol | - | 272620.3.peg.2070 | -
(S)-3-Hydroxybutanoyl-coa[c] 3-epimerase | (S)-3-hydroxybutanoyl-CoA(4-) ⇌ (R)-3-hydroxybutanoyl-CoA(4-) | cytosol | - | 272620.3.peg.2734 or 272620.3.peg.4373 | -
succinate-semialdehyde dehydrogenase (NAD), reversible | Water + Nicotinamide adenine dinucleotide + Succinic semialdehyde ⇌ 2 proton + Nicotinamide adenine dinucleotide - reduced + Succinate | cytosol | - | 272620.3.peg.1649 or 272620.3.peg.4785 | -
succinate-semialdehyde dehydrogenase (NADP), reversible | Water + Nicotinamide adenine dinucleotide phosphate + Succinic semialdehyde ⇌ 2 proton + Nicotinamide adenine dinucleotide phosphate - reduced + Succinate | cytosol | - | 272620.3.peg.1649 or 272620.3.peg.255 or 272620.3.peg.4785 | -

Genes: 272620.3.peg.2734, 272620.3.peg.4373, 272620.3.peg.2074, 272620.3.peg.2122, 272620.3.peg.232, 272620.3.peg.2076, 272620.3.peg.2072, 272620.3.peg.5044, 272620.3.peg.1032, 272620.3.peg.2070, 272620.3.peg.1649, 272620.3.peg.4785, 272620.3.peg.255

Subsystem: Butanoate metabolism